Cardiolipin Biosynthesis CL(20:4(5Z,8Z,11Z,14Z)/18:2(9Z,12Z)/20:5(5Z,8Z,11Z,14Z,17Z)/16:0) (SMP0704396)

Organism: Rattus norvegicus
Category: Metabolite Pathway / Metabolic

Summary:
Cardiolipin (CL) is an important component of the inner mitochondrial membrane where it constitutes about 20% of the total lipid composition. It is essential for the optimal function of numerous enzymes that are involved in mitochondrial energy metabolism (Wikipedia). Cardiolipin biosynthesis occurs mainly in the mitochondria, but there also exists an alternative synthesis route for CDP-diacylglycerol that takes place in the endoplasmic reticulum. This second route may supplement this pathway. All membrane-localized enzymes are coloured dark green in the image. First, dihydroxyacetone phosphate (or glycerone phosphate) from glycolysis is used by the cytosolic enzyme glycerol-3-phosphate dehydrogenase [NAD(+)] to synthesize sn-glycerol 3-phosphate. Second, the mitochondrial outer membrane enzyme glycerol-3-phosphate acyltransferase esterifies an acyl-group to the sn-1 position of sn-glycerol 3-phosphate to form 1-acyl-sn-glycerol 3-phosphate (lysophosphatidic acid or LPA). Third, the enzyme 1-acyl-sn-glycerol-3-phosphate acyltransferase converts LPA into phosphatidic acid (PA or 1,2-diacyl-sn-glycerol 3-phosphate) by esterifying an acyl-group to the sn-2 position of the glycerol backbone. PA is then transferred to the inner mitochondrial membrane to continue cardiolipin synthesis. Fourth, magnesium-dependent phosphatidate cytidylyltransferase catalyzes the conversion of PA into CDP-diacylglycerol. Fifth, CDP-diacylglycerol--glycerol-3-phosphate 3-phosphatidyltransferase synthesizes phosphatidylglycerophosphate (PGP). Sixth, phosphatidylglycerophosphatase and protein-tyrosine phosphatase dephosphorylates PGP to form phosphatidylglycerol (PG). Last, cardiolipin synthase catalyzes the synthesis of cardiolipin by transferring a phosphatidyl group from a second CDP-diacylglycerol to PG. It requires a divalent metal cation cofactor.

References:
PMID 15057822, PMID 22673903, PMID 15489334, PMID 15632090